Organism: Saccharomyces cerevisiae
Category: Metabolic

## Reactions and transport
1. Hydrogen Ion + Glycerone phosphate + NADPH => NADP + Glycerol 3-phosphate
2. (2E)-Hexadecenoyl-CoA + Glycerol 3-phosphate => Coenzyme A + 1-palmitoylglycerol 3-phosphate; catalyst: Glycerol-3-phosphate O-acyltransferase (GPT2, SCT1)
3. Palmityl-CoA + 1-palmitoylglycerol 3-phosphate => Coenzyme A + PA(14:1(11Z)/16:0); catalyst: oleoyl-CoA: lysophosphatidate acyltransferase (LOA1, ALE1, TGL4, SLC1, TGL5)
4. Transport: PA(14:1(11Z)/16:0) [Mitochondrial Outer Membrane] => PA(14:1(11Z)/16:0) [Inner Membrane]; transporter: Ups1/Mdm35p heterodimer (UPS1, MDM35)
5. Transport: PA(14:1(11Z)/16:0) [Endoplasmic Reticulum] => PA(14:1(11Z)/16:0) [Mitochondrial Outer Membrane]; transporter: ERMES COMPLEX (MMM1, MDM12, MDM10, MDM34)
6. PA(14:1(11Z)/16:0) + Cytidine triphosphate + Hydrogen Ion => CDP-DG(14:1(11Z)/16:0) + Pyrophosphate; catalyst: Phosphatidate cytidylyltransferase (CDS1, TAM41); EC 2.7.7.41
7. CDP-DG(14:1(11Z)/16:0) + Glycerol 3-phosphate => Cytidine monophosphate + PGP(14:1(11Z)/16:0) + Hydrogen Ion; catalyst: CDP-diacylglycerol--glycerol-3-phosphate 3-phosphatidyltransferase (PGS1); EC 2.7.8.5
8. Water + PGP(14:1(11Z)/16:0) => PG(14:1(11Z)/16:0) + Phosphate; catalyst: Phosphatidylglycerophosphatase GEP4, mitochondrial (GEP4); EC 3.1.3.27
9. PG(14:1(11Z)/16:0) + CDP-DG(20:1(11Z)/22:0) => Cytidine monophosphate + Hydrogen Ion + CL(14:1(11Z)/16:0/20:1(11Z)/22:0); catalyst: Cardiolipin synthase (CMP-forming) (CRD1); EC 2.7.8.41
10. CL(14:1(11Z)/16:0/20:1(11Z)/22:0) => CL(14:1(11Z)/16:0/20:1(11Z)/22:0) (the change is not specified)
11. CL(14:1(11Z)/16:0/20:1(11Z)/22:0) => 1-MLCL(0:0/16:0/16:0/16:0); catalyst: lipase Cldp1 (CENPK1137D_3078)
12. 1-MLCL(0:0/16:0/16:0/16:0) => 2-MLCL(16:0/16:0/16:0/0:0)
13. 2-MLCL(16:0/16:0/16:0/0:0) => 2-MLCL(16:0/16:0/16:0/0:0) (the change is not specified)
14. 2-MLCL(16:0/16:0/16:0/0:0) => CL(14:1(11Z)/16:0/20:1(11Z)/22:0); catalyst: transacylase Taz1p (CENPK1137D_1833)

## Proteins
Glycerol-3-phosphate O-acyltransferase 2 (GPT2, P36148); Glycerol-3-phosphate O-acyltransferase 1 (SCT1, P32784); acyl-CoA:lyso-phospholipid acyltransferase (ALE1, Q08548); Probable 1-acyl-sn-glycerol-3-phosphate acyltransferase (SLC1, P33333); Lipase 4 (TGL4, P36165); Lysophosphatidic acid:oleoyl-CoA acyltransferase 1 (LOA1, Q06508); Lipase 5 (TGL5, Q12043); CDP-diacylglycerol--glycerol-3-phosphate 3-phosphatidyltransferase (PGS1, P25578); Phosphatidate cytidylyltransferase, mitochondrial (TAM41, P53230); Phosphatidylglycerophosphatase GEP4, mitochondrial (GEP4, P38812); Protein UPS1, mitochondrial (UPS1, Q05776); Mitochondrial distribution and morphology protein 34 (MDM34, P53083); Phosphatidate cytidylyltransferase (CDS1, P38221); Mitochondrial distribution and morphology protein 35 (MDM35, O60200); Maintenance of mitochondrial morphology protein 1 (MMM1, P41800); Mitochondrial distribution and morphology protein 10 (MDM10, P18409); Mitochondrial distribution and morphology protein 12 (MDM12, Q92328); Cardiolipin synthase (CMP-forming) (CRD1, Q07560); lipase Cldp1 (CENPK1137D_3078, N1P9W4); transacylase Taz1p (CENPK1137D_1833, N1NWI7)

## Metabolites
(2E)-Hexadecenoyl-CoA; 1-MLCL(0:0/16:0/16:0/16:0); 1-palmitoylglycerol 3-phosphate; 2-MLCL(16:0/16:0/16:0/0:0); CDP-DG(14:1(11Z)/16:0); CDP-DG(20:1(11Z)/22:0); CL(14:1(11Z)/16:0/20:1(11Z)/22:0); Coenzyme A; Cytidine monophosphate; Cytidine triphosphate; Glycerol 3-phosphate; Glycerone phosphate; Hydrogen Ion; NADP; NADPH; PA(14:1(11Z)/16:0); PG(14:1(11Z)/16:0); PGP(14:1(11Z)/16:0); Palmityl-CoA; Phosphate; Pyrophosphate; Water

## Description
The biosynthesis of cardiolipin (CL) begins in the endoplasmic reticulum. Glycerone phosphate interacts with an NADPH resulting in the release of NADP and glycerol 3-phosphate. Glycerol 3-phosphate reacts with glycerol-3-phosphate O-acyltransferase resulting in the release of 1-acyl-sn-glycerol 3-phosphate (lysophosphatidic acid or LysoPA). The resulting compound reacts with an acyl-CoA via lysophosphatidate acyltransferase, resulting in the release of a phosphatidic acid (PA or 1,2-diacyl-sn-glycerol 3-phosphate). Phosphatidic acid is transported to the mitochondrial outer membrane. Once in, it gets transported into the mitochondrial inner membrane. The phosphatidic acid reacts with cytidine triphosphate through a phosphatidate cytidyltransferase resulting in the release of a CDP-diacylglycerol (CDP-DG). The resulting compound reacts with a glycerol 3-phosphate through a CDP-diacylglycerol-glycerol-3-phosphate 3-phosphatidyltransferase resulting in the release of cytidine monophosphate and phosphatidylglycerophosphate (PGP). PGP reacts with phosphatidylglycerophosphatase GEP4 resulting in the release of phosphatidylglycerol (PG). PG reacts with a CDP-DG through a cardiolipin synthase resulting in the release of CL and cytidine monophosphate. Cardiolipin remodelling begins with the removal of an acyl chain to form 1-monolysocardiolipin (1-MLCL) via the lipase Cld1p. This is followed by the enzyme Taz1p transferring an acyl chain from a phospholipid (e.g. phosphatidylcholine) to reform cardiolipin.

Pathway: Cardiolipin Biosynthesis CL(14:1(11Z)/16:0/20:1(11Z)/22:0) (SMP0009193, PW010051)